Rectum.out.p_ctg.gfa.seq.fa.len.circular.fa.121 (ParkinsonLab/ChickenGIT_modeling): glycogen biosynthesis I (from ADP-D-Glucose)
Organism: an organism or community that the file does not name
7 reactions and 2 genes.

- Glucose-1-phosphate <=> D-glucose-6-phosphate in the cytosol. alpha-D-Glucose 1-phosphate 1,6-phosphomutase (EC 5.4.2.2, 2.7.5.1), encoded by Rectum_out_p_ctg_gfa_seq_fa_len_circular_1361010_1359448. KEGG R08639; MetaNetX MNXR102548.
- Ribose 1-phosphate <=> ribose-5-phosphate in the cytosol. D-Ribose 1,5-phosphomutase (EC 5.4.2.2, 2.7.5.1), encoded by Rectum_out_p_ctg_gfa_seq_fa_len_circular_1361010_1359448. MetaNetX MNXR106810.
- alpha-D-Hexose 1-phosphate <=> alpha-D-Hexose 6-phosphate in the cytosol. alpha-D-Hexose 1-phosphate 1,6-phosphomutase (EC 5.4.2.2, 2.7.5.1), encoded by Rectum_out_p_ctg_gfa_seq_fa_len_circular_1361010_1359448. KEGG R03319; MetaNetX MNXR108091.
- branching glycogen => Glycogen in the cytosol. 1,4-alpha-glucan branching enzyme (glycogen -> bglycogen) (EC 2.4.1.18), encoded by Rectum_out_p_ctg_gfa_seq_fa_len_circular_87372_85801.
- Amylose <=> Glycogen in the cytosol. 1,4-alpha-glucan branching enzyme (EC 2.4.1.18), encoded by Rectum_out_p_ctg_gfa_seq_fa_len_circular_87372_85801.
- Glucose-1-phosphate <=> beta-D-Glucose 6-phosphate in the cytosol. alpha-D-glucose 1,6-phosphomutase (EC 5.4.2.2, 2.7.5.1), encoded by Rectum_out_p_ctg_gfa_seq_fa_len_circular_1361010_1359448.
- Ribose 1-phosphate <=> alpha-D-Ribose 5-phosphate in the cytosol. D-Ribose 1,5-phosphomutase (EC 5.4.2.2, 2.7.5.1), encoded by Rectum_out_p_ctg_gfa_seq_fa_len_circular_1361010_1359448.

Genes: Rectum_out_p_ctg_gfa_seq_fa_len_circular_1361010_1359448, Rectum_out_p_ctg_gfa_seq_fa_len_circular_87372_85801